octane oxidation in an organism or community that the file does not name
Subsystem of CG (cumbof/muODE), a genome-scale metabolic model of an organism or community that the file does not name. It holds 57 reactions and 4 genes.

reaction | equation | compartment | EC | gene rule | PMID
rxn00196_c0: 2,5-dioxopentanoate:NADP+ 5-oxidoreductase | H2O + NADP + 2,5-Dioxopentanoate <-> 2 H+ + NADPH + 2-Oxoglutarate | cytosol | 1.2.1.3 | CP102272_1_22 or CP102272_1_2218 or CP102272_1_873 | -
rxn00506_c0: Acetaldehyde:NAD+ oxidoreductase | H2O + NAD + Acetaldehyde -> 2 H+ + NADH + Acetate | cytosol | 1.2.1.3 | CP102272_1_22 or CP102272_1_2218 or CP102272_1_873 | -
rxn00653_c0: 3-aminopropanal:NAD+ oxidoreductase | 2 H+ + NADH + beta-Alanine <-> H2O + NAD + 3-Aminopropanal | cytosol | 1.2.1.3 | CP102272_1_22 or CP102272_1_2218 or CP102272_1_873 | -
rxn00873_c0: Butanoate:CoA ligase (AMP-forming) | ATP + CoA + Butyrate -> PPi + H+ + AMP + Butyryl-CoA | cytosol | 6.2.1.2, 6.2.1.3 | CP102272_1_292 | -
rxn00947_c0: Palmitate:CoA ligase (AMP-forming) | ATP + CoA + Palmitate -> PPi + H+ + AMP + Palmitoyl-CoA | cytosol | 6.2.1.2, 6.2.1.3 | CP102272_1_292 | -
rxn01286_c0: D-Glyceraldehyde:NAD+ oxidoreductase | H2O + NAD + D-Glyceraldehyde -> 2 H+ + NADH + Glycerate | cytosol | 1.2.1.3 | CP102272_1_22 or CP102272_1_2218 or CP102272_1_873 | -
rxn01459_c0: 4-Aminobutyraldehyde:NAD+ oxidoreductase | H2O + NADP + 4-Aminobutanal -> 2 H+ + NADPH + GABA | cytosol | 1.2.1.3 | CP102272_1_22 or CP102272_1_2218 or CP102272_1_873 | -
rxn01851_c0: 4-aminobutanal:NAD+ 1-oxidoreductase | H2O + NAD + 4-Aminobutanal -> 2 H+ + NADH + GABA | cytosol | 1.2.1.3 | CP102272_1_22 or CP102272_1_2218 or CP102272_1_873 | -
rxn01937_c0: Indole-3-acetaldehyde:NAD+ oxidoreductase | H2O + NAD + Indoleacetaldehyde <-> 2 H+ + NADH + Indoleacetate | cytosol | 1.2.1.3 | CP102272_1_22 or CP102272_1_2218 or CP102272_1_873 | -
rxn02106_c0: 2-Propyn-1-al:NAD+ oxidoreductase | H2O + NAD + 2-Propyn-1-al <-> 2 H+ + NADH + Propynoate | cytosol | 1.2.1.3 | CP102272_1_22 or CP102272_1_2218 or CP102272_1_873 | -
rxn02122_c0: D-Glucuronolactone:NAD+ oxidoreductase | 2 H2O + NAD + Glucurone -> 3 H+ + NADH + D-Glucarate | cytosol | 1.2.1.3 | CP102272_1_22 or CP102272_1_2218 or CP102272_1_873 | -
rxn02350_c0: 4-Trimethylammoniobutanal:NAD+ 1-oxidoreductase | H2O + NAD + 4-Trimethylammoniobutanal <-> 2 H+ + NADH + gamma-butyrobetaine | cytosol | 1.2.1.3 | CP102272_1_22 or CP102272_1_2218 or CP102272_1_873 | -
rxn02364_c0: 3,4-Dihydroxyphenylacetaldehyde:NAD+ oxidoreductase | H2O + NAD + Protocatechuatealdehyde <-> 2 H+ + NADH + Homoprotocatechuate | cytosol | 1.2.1.3 | CP102272_1_22 or CP102272_1_2218 or CP102272_1_873 | -
rxn02729_c0: (S)-Methylmalonate semialdehyde:NAD+ oxidoreductase | H2O + NAD + 3-Oxo-2-methylpropanoate <-> 2 H+ + NADH + Methylmalonate | cytosol | 1.2.1.3 | CP102272_1_22 or CP102272_1_2218 or CP102272_1_873 | -
rxn02853_c0: Imidazole acetaldehyde:NAD+ oxidoreductase | H2O + NAD + Imidazole acetaldehyde <-> 2 H+ + NADH + 4-Imidazoleacetate | cytosol | 1.2.1.3 | CP102272_1_22 or CP102272_1_2218 or CP102272_1_873 | -
rxn03106_c0: 3alpha,7alpha-Dihydroxy-5beta-cholestan-26-al:NAD+ oxidoreductase | H2O + NAD + 3alpha,7alpha-Dihydroxy-5beta-cholestan-26-al <-> 2 H+ + NADH + 3alpha,7alpha-Dihydroxy-5beta-cholestanate | cytosol | 1.2.1.3 | CP102272_1_22 or CP102272_1_2218 or CP102272_1_873 | -
rxn03335_c0: 3,4-Dihydroxymandelaldehyde:NAD+ oxidoreductase | H2O + NAD + 3,4-Dihydroxymandelaldehyde <-> 2 H+ + NADH + Dihydroxymandelic acid | cytosol | 1.2.1.3 | CP102272_1_22 or CP102272_1_2218 or CP102272_1_873 | -
rxn03343_c0: 3-Methoxy-4-hydroxyphenylglycolaldehyde:NAD+ oxidoreductase | H2O + NAD + 3-Methoxy-4-hydroxyphenylglycolaldehyde <-> 2 H+ + NADH + Vanillylmandelic acid | cytosol | 1.2.1.3 | CP102272_1_22 or CP102272_1_2218 or CP102272_1_873 | -
rxn03354_c0: 5-Hydroxyindoleacetaldehyde:NAD+ oxidoreductase | H2O + NAD + 5-Hydroxyindoleacetaldehyde <-> 2 H+ + NADH + 5-Hydroxyindoleacetate | cytosol | 1.2.1.3 | CP102272_1_22 or CP102272_1_2218 or CP102272_1_873 | -
rxn03423_c0: N4-Acetylaminobutanal:NAD+ oxidoreductase | H2O + NAD + N4-Acetylaminobutanal <-> 2 H+ + NADH + 4-Acetamidobutanoate | cytosol | 1.2.1.3 | CP102272_1_22 or CP102272_1_2218 or CP102272_1_873 | -
rxn03598_c0: Chloroacetaldehyde:NAD+ oxidoreductase | H2O + NAD + 2-Chloroethanal <-> 2 H+ + NADH + Chloroacetic acid | cytosol | 1.2.1.3 | CP102272_1_22 or CP102272_1_2218 or CP102272_1_873 | -
rxn04234_c0: Aldehyde:NAD+ oxidoreductase | H2O + NAD + Perillaldehyde <-> 2 H+ + NADH + Perillic acid | cytosol | 1.2.1.3 | CP102272_1_22 or CP102272_1_2218 or CP102272_1_873 | -
rxn05247_c0: FACOAL140(ISO) | ATP + CoA + fa1 -> PPi + AMP + fa1coa | cytosol | 6.2.1.2, 6.2.1.3 | CP102272_1_292 | -
rxn05248_c0: FACOAL150(anteiso) | ATP + CoA + fa4 -> PPi + AMP + fa4coa | cytosol | 6.2.1.2, 6.2.1.3 | CP102272_1_292 | -
rxn05249_c0: FACOAL150(ISO) | ATP + CoA + fa3 -> PPi + AMP + fa3coa | cytosol | 6.2.1.2, 6.2.1.3 | CP102272_1_292 | -
rxn05250_c0: FACOAL160(ISO) | ATP + CoA + fa6 -> PPi + AMP + fa6coa | cytosol | 6.2.1.2, 6.2.1.3 | CP102272_1_292 | -
rxn05251_c0: FACOAL170(anteiso) | ATP + CoA + fa12 -> PPi + AMP + fa12coa | cytosol | 6.2.1.2, 6.2.1.3 | CP102272_1_292 | -
rxn05252_c0: FACOAL170(ISO) | ATP + CoA + fa11 -> PPi + AMP + fa11coa | cytosol | 6.2.1.2, 6.2.1.3 | CP102272_1_292 | -
rxn05736_c0: acyl-coenzyme A ligase | ATP + CoA + Myristic acid -> PPi + H+ + AMP + Myristoyl-CoA | cytosol | 6.2.1.2, 6.2.1.3 | CP102272_1_292 | -
rxn08448_c0: fatty-acid-CoA ligase (decanoate transport via vectoral Co-A coupling) | ATP [cytosol] + CoA [cytosol] + H+ [extracellular space] + Decanoate [extracellular space] -> PPi [cytosol] + 2 H+ [cytosol] + AMP [cytosol] + Decanoyl-CoA [cytosol] | several | 6.2.1.2, 6.2.1.3 | CP102272_1_292 | -
rxn08449_c0: fatty-acid-CoA ligase (dodecanoate transport via vectoral Co-A coupling) | ATP [cytosol] + CoA [cytosol] + H+ [extracellular space] + ddca [extracellular space] -> PPi [cytosol] + 2 H+ [cytosol] + AMP [cytosol] + Lauroyl-CoA [cytosol] | several | 6.2.1.2, 6.2.1.3 | CP102272_1_292 | -
rxn08450_c0: fatty-acid-CoA ligase (tetradecanoate transport via vectoral Co-A coupling) | ATP [cytosol] + CoA [cytosol] + H+ [extracellular space] + Myristic acid [extracellular space] -> PPi [cytosol] + 2 H+ [cytosol] + AMP [cytosol] + Myristoyl-CoA [cytosol] | several | 6.2.1.2, 6.2.1.3 | CP102272_1_292 | -
rxn08451_c0: fatty-acid-CoA ligase (tetradecenoate transport via vectoral Co-A coupling) | ATP [cytosol] + CoA [cytosol] + H+ [extracellular space] + tetradecenoate [extracellular space] -> PPi [cytosol] + H+ [cytosol] + AMP [cytosol] + Tetradecenoyl-CoA [cytosol] | several | 6.2.1.2, 6.2.1.3 | CP102272_1_292 | -
rxn08452_c0: fatty-acid-CoA ligase (hexadecanoate transport via vectoral Co-A coupling) | ATP [cytosol] + CoA [cytosol] + H+ [extracellular space] + Palmitate [extracellular space] -> PPi [cytosol] + 2 H+ [cytosol] + AMP [cytosol] + Palmitoyl-CoA [cytosol] | several | 6.2.1.2, 6.2.1.3 | CP102272_1_292 | -
rxn08453_c0: fatty-acid-CoA ligase (hexadecenoate transport via vectoral Co-A coupling) | ATP [cytosol] + CoA [cytosol] + H+ [extracellular space] + hexadecenoate [extracellular space] -> PPi [cytosol] + H+ [cytosol] + AMP [cytosol] + Hexadecenoyl-CoA [cytosol] | several | 6.2.1.2, 6.2.1.3 | CP102272_1_292 | -
rxn08454_c0: fatty-acid-CoA ligase (octadecanoate transport via vectoral Co-A coupling) | ATP [cytosol] + CoA [cytosol] + H+ [extracellular space] + ocdca [extracellular space] -> PPi [cytosol] + 2 H+ [cytosol] + AMP [cytosol] + strcoa [cytosol] | several | 6.2.1.2, 6.2.1.3 | CP102272_1_292 | -
rxn08455_c0: fatty-acid-CoA ligase (octadecenoate transport via vectoral Co-A coupling) | ATP [cytosol] + CoA [cytosol] + H+ [extracellular space] + octadecenoate [extracellular space] -> PPi [cytosol] + H+ [cytosol] + AMP [cytosol] + Octadecenoyl-CoA [cytosol] | several | 6.2.1.2, 6.2.1.3 | CP102272_1_292 | -
rxn08456_c0: fatty-acid-CoA ligase (hexanoate transport via vectoral Co-A coupling) | ATP [cytosol] + CoA [cytosol] + H+ [extracellular space] + Hexanoate [extracellular space] -> PPi [cytosol] + 2 H+ [cytosol] + AMP [cytosol] + Hexanoyl-CoA [cytosol] | several | 6.2.1.2, 6.2.1.3 | CP102272_1_292 | -
rxn08457_c0: fatty-acid-CoA ligase (octanoate transport via vectoral Co-A coupling) | ATP [cytosol] + CoA [cytosol] + H+ [extracellular space] + octanoate [extracellular space] -> PPi [cytosol] + 2 H+ [cytosol] + AMP [cytosol] + Octanoyl-CoA [cytosol] | several | 6.2.1.2, 6.2.1.3 | CP102272_1_292 | -
rxn09447_c0: fatty-acid--CoA ligase (octadecynoate) | ATP + CoA + octadecynoate -> PPi + AMP + Octadecynoyl-CoA | cytosol | 6.2.1.2, 6.2.1.3 | CP102272_1_292 | -
rxn09449_c0: acyl-coenzyme A ligase | ATP + CoA + ocdca -> PPi + H+ + AMP + strcoa | cytosol | 6.2.1.2, 6.2.1.3 | CP102272_1_292 | -
rxn09452_c0: acyl-coenzyme A ligase | ATP + CoA + ddca -> PPi + H+ + AMP + Lauroyl-CoA | cytosol | 6.2.1.2, 6.2.1.3 | CP102272_1_292 | -
rxn09453_c0: fatty-acid--CoA ligase (decanoate), peroxisomal | ATP + CoA + Decanoate -> PPi + H+ + AMP + Decanoyl-CoA | cytosol | 6.2.1.2, 6.2.1.3 | CP102272_1_292 | -
rxn09975_c0: 1-octanal dehydrogenase (NAD+) | H2O + NAD + octanal <-> 2 H+ + NADH + octanoate | cytosol | 1.2.1.3 | CP102272_1_22 or CP102272_1_2218 or CP102272_1_873 | -
rxn09444_c0: octanoyl-CoA ligase | ATP + CoA + octanoate -> PPi + H+ + AMP + Octanoyl-CoA | cytosol | 6.2.1.2, 6.2.1.3 | CP102272_1_292 | -
rxn19124_c0: fatty aldehyde dehydrogenase | H2O + NAD + 1-Octanal <-> 2 H+ + NADH + octanoate | cytosol | 1.2.1.3 | CP102272_1_22 or CP102272_1_2218 or CP102272_1_873 | -
rxn10019_c0: fatty-acid--CoA ligase (Iso-C16:1) | ATP + CoA + Fatty acid (Iso-C16:1) <-> PPi + H+ + AMP + Iso-C16:1 CoA | cytosol | 6.2.1.2, 6.2.1.3 | CP102272_1_292 | -
rxn10020_c0: fatty-acid--CoA ligase (anteiso-C17:1) | ATP + CoA + Fatty acid (Anteiso-C17:1) <-> PPi + H+ + AMP + Anteiso-C17:1 CoA | cytosol | 6.2.1.2, 6.2.1.3 | CP102272_1_292 | -
rxn10021_c0: fatty-acid--CoA ligase (Iso-C17:1) | ATP + CoA + Fatty acid (Iso-C17:1) <-> PPi + H+ + AMP + Iso-C17:1 CoA | cytosol | 6.2.1.2, 6.2.1.3 | CP102272_1_292 | -
rxn10404_c0: fatty-acid--CoA ligase (Iso-C14:0) | ATP + CoA + fa1 -> PPi + AMP + Iso-C14:0 CoA | cytosol | 6.2.1.2, 6.2.1.3 | CP102272_1_292 | -
rxn10405_c0: fatty-acid--CoA ligase (anteiso-C15:0) | ATP + CoA + fa4 -> PPi + AMP + Anteiso-C15:0 CoA | cytosol | 6.2.1.2, 6.2.1.3 | CP102272_1_292 | -
rxn10406_c0: fatty-acid--CoA ligase (Iso-C15:0) | ATP + CoA + fa3 -> PPi + AMP + Iso-C15:0 CoA | cytosol | 6.2.1.2, 6.2.1.3 | CP102272_1_292 | -
rxn10407_c0: fatty-acid--CoA ligase (Iso-C16:0) | ATP + CoA + fa6 -> PPi + AMP + Iso-C16:0 CoA | cytosol | 6.2.1.2, 6.2.1.3 | CP102272_1_292 | -
rxn10409_c0: fatty-acid--CoA ligase (Iso-C17:0) | ATP + CoA + fa11 -> PPi + AMP + Iso-C17:0 CoA | cytosol | 6.2.1.2, 6.2.1.3 | CP102272_1_292 | -
rxn12234_c0: octanal dehydrogenase | H2O + NAD + 1-Octanal -> 2 H+ + NADH + octanoate | cytosol | 1.2.1.3 | CP102272_1_22 or CP102272_1_2218 or CP102272_1_873 | -
rxn12282_c0: acyl coa transferase (c18:1(c9)) | ATP + CoA + Oleate -> PPi + H+ + AMP + cis-octadec-9-enoyl-coa | cytosol | 6.2.1.2, 6.2.1.3 | CP102272_1_292 | -
rxn33160_c0: 3-Butyn-1-al:NAD+ oxidoreductase | H2O + NAD + 3-Butyn-1-al <-> 2 H+ + NADH + 3-Butynoate | cytosol | 1.2.1.3 | CP102272_1_22 or CP102272_1_2218 or CP102272_1_873 | -

Genes: CP102272_1_22, CP102272_1_2218, CP102272_1_873, CP102272_1_292